Metabolic pathways - Sediminicola sp. YIK13 (part 2 of 6)
KEGG pathway syi01100
Organism: Sediminicola sp. YIK13 (Prokaryotes > Bacteria > Bacteroidota > Sediminicola)
Genes are placed on KEGG's reference pathway by orthology. The organism may not use every step.

[Deoxyribonucleotide biosynthesis, ADP/GDP/CDP/UDP => dATP/dGTP/dCTP/dUTP (module M00053, complete in this genome)]
1. ADP <=> dADP. dADP + Thioredoxin disulfide + H2O <=> Thioredoxin + ADP (R02017, EC 1.17.4.1). Catalysed by ribonucleoside-diphosphate reductase alpha chain: SB49_08185, SB49_11290; ribonucleoside-diphosphate reductase beta chain: SB49_11295.
2. dADP <=> dATP. ATP + dADP <=> ADP + dATP (R01137, EC 2.7.4.6). Catalysed by nucleoside-diphosphate kinase: SB49_06620.
3. New starting compound: GDP <=> dGDP. dGDP + Thioredoxin disulfide + H2O <=> GDP + Thioredoxin (R02019, EC 1.17.4.1). Catalysed by ribonucleoside-diphosphate reductase alpha chain: SB49_08185, SB49_11290; ribonucleoside-diphosphate reductase beta chain: SB49_11295.
4. dGDP <=> dGTP. ATP + dGDP <=> ADP + dGTP (R01857, EC 2.7.4.6). Catalysed by nucleoside-diphosphate kinase: SB49_06620.
5. New starting compound: CDP <=> dCDP. dCDP + Thioredoxin disulfide + H2O <=> Thioredoxin + CDP (R02024, EC 1.17.4.1). Catalysed by ribonucleoside-diphosphate reductase alpha chain: SB49_08185, SB49_11290; ribonucleoside-diphosphate reductase beta chain: SB49_11295.
6. dCDP <=> dCTP. ATP + dCDP <=> ADP + dCTP (R02326, EC 2.7.4.6). Catalysed by nucleoside-diphosphate kinase: SB49_06620.
7. New starting compound: UDP <=> dUDP. dUDP + Thioredoxin disulfide + H2O <=> Thioredoxin + UDP (R02018, EC 1.17.4.1). Catalysed by ribonucleoside-diphosphate reductase alpha chain: SB49_08185, SB49_11290; ribonucleoside-diphosphate reductase beta chain: SB49_11295.
8. dUDP <=> dUTP. ATP + dUDP <=> ADP + dUTP (R02331, EC 2.7.4.6). Catalysed by nucleoside-diphosphate kinase: SB49_06620.

[Gluconeogenesis, oxaloacetate => fructose-6P (module M00003, complete in this genome)]
1. Oxaloacetate <=> Phosphoenolpyruvate. ATP + Oxaloacetate <=> ADP + Phosphoenolpyruvate + CO2 (R00341, EC 4.1.1.49). Catalysed by phosphoenolpyruvate carboxykinase (ATP): SB49_13770.
2. Phosphoenolpyruvate <=> 2-Phospho-D-glycerate. Reaction R00658 (eno), as in step 9 of module M00001.
3. 2-Phospho-D-glycerate <=> 3-Phospho-D-glycerate. Reaction R01518 (SB49_00475), as in step 8 of module M00001.
4. 3-Phospho-D-glycerate <=> 3-Phospho-D-glyceroyl phosphate. Reaction R01512 (pgk), as in step 7 of module M00001.
5. 3-Phospho-D-glyceroyl phosphate <=> D-Glyceraldehyde 3-phosphate. Reaction R01061 (SB49_00615, SB49_02280, SB49_05490), as in step 6 of module M00001.
6. D-Glyceraldehyde 3-phosphate <=> Glycerone phosphate. Reaction R01015 (SB49_07670), as in step 5 of module M00001.
7. Glycerone phosphate + D-Glyceraldehyde 3-phosphate <=> D-Fructose 1,6-bisphosphate. Reaction R01068 (SB49_00360), as in step 4 of module M00001.
8. D-Fructose 1,6-bisphosphate <=> D-Fructose 6-phosphate. D-Fructose 1,6-bisphosphate + H2O <=> D-Fructose 6-phosphate + Orthophosphate (R00762, EC 3.1.3.11). Catalysed by fructose-1,6-bisphosphatase I: SB49_10445.

[Tryptophan biosynthesis, chorismate => tryptophan (module M00023, complete in this genome)]
1. Chorismate <=> Anthranilate. Chorismate + Ammonia <=> Anthranilate + Pyruvate + H2O (R00985, EC 4.1.3.27). Catalysed by anthranilate synthase component I: SB49_00855; anthranilate synthase component II: SB49_00850. Alternatively: Chorismate + L-Glutamine <=> Anthranilate + Pyruvate + L-Glutamate (R00986, EC 4.1.3.27). Catalysed by anthranilate synthase component I: SB49_00855; anthranilate synthase component II: SB49_00850.
2. Anthranilate <=> N-(5-Phospho-D-ribosyl)anthranilate. N-(5-Phospho-D-ribosyl)anthranilate + Diphosphate <=> Anthranilate + 5-Phospho-alpha-D-ribose 1-diphosphate (R01073, EC 2.4.2.18). Catalysed by anthranilate phosphoribosyltransferase: SB49_00845.
3. N-(5-Phospho-D-ribosyl)anthranilate <=> 1-(2-Carboxyphenylamino)-1-deoxy-D-ribulose 5-phosphate (R03509, EC 5.3.1.24). Catalysed by phosphoribosylanthranilate isomerase: SB49_00835.
4. 1-(2-Carboxyphenylamino)-1-deoxy-D-ribulose 5-phosphate <=> Indoleglycerol phosphate. 1-(2-Carboxyphenylamino)-1-deoxy-D-ribulose 5-phosphate <=> Indoleglycerol phosphate + CO2 + H2O (R03508, EC 4.1.1.48). Catalysed by indole-3-glycerol phosphate synthase: SB49_00840.
5. Indoleglycerol phosphate <=> L-Tryptophan. L-Serine + Indoleglycerol phosphate <=> L-Tryptophan + D-Glyceraldehyde 3-phosphate + H2O (R02722, EC 4.2.1.20). Catalysed by tryptophan synthase alpha chain: SB49_00825; tryptophan synthase beta chain: SB49_00830.

[Glyoxylate cycle (module M00012, complete in this genome)]
1. Acetyl-CoA + Oxaloacetate <=> Citrate. Reaction R00351 (gltA), as in step 1 of module M00009.
2. Citrate <=> cis-Aconitate. Reaction R01325 (SB49_01425), as in step 2 of module M00009.
3. cis-Aconitate <=> Isocitrate. Reaction R01900 (SB49_01425), as in step 2 of module M00009.
4. Isocitrate <=> Glyoxylate. Isocitrate <=> Succinate + Glyoxylate (R00479, EC 4.1.3.1). Catalysed by isocitrate/methylisocitrate lyase: SB49_15580.
5. Acetyl-CoA + Glyoxylate <=> (S)-Malate. (S)-Malate + CoA <=> Acetyl-CoA + H2O + Glyoxylate (R00472, EC 2.3.3.9). Catalysed by malate synthase: SB49_15585.
6. (S)-Malate <=> Oxaloacetate. Reaction R00342 (SB49_07815), as in step 10 of module M00009.

[Threonine biosynthesis, aspartate => homoserine => threonine (module M00018, complete in this genome)]
1. L-Aspartate <=> 4-Phospho-L-aspartate. Reaction R00480 (SB49_10435, SB49_02110, SB49_15200), as in step 1 of module M00527.
2. 4-Phospho-L-aspartate <=> L-Aspartate 4-semialdehyde. Reaction R02291 (SB49_12530), as in step 2 of module M00527.
3. L-Aspartate 4-semialdehyde <=> L-Homoserine. L-Homoserine + NAD+ <=> L-Aspartate 4-semialdehyde + NADH + H+ (R01773, EC 1.1.1.3). Catalysed by bifunctional aspartokinase / homoserine dehydrogenase 1: SB49_02110, SB49_15200. Alternatively: L-Homoserine + NADP+ <=> L-Aspartate 4-semialdehyde + NADPH + H+ (R01775, EC 1.1.1.3). Catalysed by bifunctional aspartokinase / homoserine dehydrogenase 1: SB49_02110, SB49_15200.
4. L-Homoserine <=> O-Phospho-L-homoserine. ATP + L-Homoserine <=> ADP + O-Phospho-L-homoserine (R01771, EC 2.7.1.39). Catalysed by homoserine kinase: SB49_02105.
5. O-Phospho-L-homoserine <=> L-Threonine. O-Phospho-L-homoserine + H2O <=> L-Threonine + Orthophosphate (R01466, EC 4.2.3.1). Catalysed by threonine synthase: SB49_02100.

[Lycopene biosynthesis, geranylgeranyl-PP => lycopene (module M00097, complete in this genome)]
1. Geranylgeranyl diphosphate <=> Prephytoene diphosphate. 2 Geranylgeranyl diphosphate <=> Diphosphate + Prephytoene diphosphate (R02065, EC 2.5.1.32). Catalysed by 15-cis-phytoene synthase: SB49_01460.
2. Prephytoene diphosphate <=> 15-cis-Phytoene. Prephytoene diphosphate <=> Diphosphate + 15-cis-Phytoene (R04218, EC 2.5.1.32). Catalysed by 15-cis-phytoene synthase: SB49_01460.
3. 15-cis-Phytoene <=> 15,9'-dicis-Phytofluene. Reaction R09653. No gene is listed for this step.
4. 15,9'-dicis-Phytofluene <=> 9,15,9'-tricis-zeta-Carotene. Reaction R09654. No gene is listed for this step.
5. 9,15,9'-tricis-zeta-Carotene <=> 9,9'-dicis-zeta-Carotene. Reaction R09655. No gene is listed for this step.
6. 9,9'-dicis-zeta-Carotene <=> 7,9,9'-tricis-Neurosporene. Reaction R09656. No gene is listed for this step.
7. 7,9,9'-tricis-Neurosporene <=> 7,9,7',9'-tetracis-Lycopene. Reaction R09658. No gene is listed for this step.
8. 7,9,7',9'-tetracis-Lycopene <=> Lycopene. Reaction R07512. No gene is listed for this step.
9. From the product of step 2: 15-cis-Phytoene <=> all-trans-Phytofluene. 15-cis-Phytoene + Acceptor <=> all-trans-Phytofluene + Reduced acceptor (R09692, EC 1.3.99.28, 1.3.99.29, 1.3.99.31). Catalysed by phytoene desaturase: SB49_01465.
10. all-trans-Phytofluene <=> all-trans-zeta-Carotene. all-trans-Phytofluene + Acceptor <=> all-trans-zeta-Carotene + Reduced acceptor (R04787, EC 1.3.99.28, 1.3.99.29, 1.3.99.31). Catalysed by phytoene desaturase: SB49_01465.
11. all-trans-zeta-Carotene <=> all-trans-Neurosporene. all-trans-zeta-Carotene + Reduced acceptor + Oxygen <=> all-trans-Neurosporene + 2 H2O + Acceptor (R04798, EC 1.3.99.26, 1.3.99.28, 1.3.99.31). Catalysed by phytoene desaturase: SB49_01465.
12. all-trans-Neurosporene <=> Lycopene. all-trans-Neurosporene + Reduced acceptor + Oxygen <=> Lycopene + Acceptor + 2 H2O (R04800, EC 1.3.99.26, 1.3.99.31). Catalysed by phytoene desaturase: SB49_01465.

[Guanine ribonucleotide biosynthesis, IMP => GDP,GTP (module M00050, complete in this genome)]
1. IMP <=> Xanthosine 5'-phosphate. IMP + NAD+ + H2O <=> Xanthosine 5'-phosphate + NADH + H+ (R01130, EC 1.1.1.205). Catalysed by IMP dehydrogenase: SB49_07155.
2. Xanthosine 5'-phosphate <=> GMP. ATP + Xanthosine 5'-phosphate + Ammonia <=> AMP + Diphosphate + GMP (R01230, EC 6.3.5.2). Catalysed by GMP synthase (glutamine-hydrolysing): guaA (SB49_01715). Alternatively: ATP + Xanthosine 5'-phosphate + L-Glutamine + H2O <=> AMP + Diphosphate + GMP + L-Glutamate (R01231, EC 6.3.5.2). Catalysed by GMP synthase (glutamine-hydrolysing): guaA.
3. GMP <=> GDP. ATP + GMP <=> ADP + GDP (R00332, EC 2.7.4.8). Catalysed by guanylate kinase: SB49_11225.
4. GDP <=> GTP. ATP + GDP <=> ADP + GTP (R00330, EC 2.7.4.6). Catalysed by nucleoside-diphosphate kinase: SB49_06620.

[Pyrimidine ribonucleotide biosynthesis, UMP => UDP/UTP,CDP/CTP (module M00052, complete in this genome)]
1. UMP <=> UDP. ATP + UMP <=> ADP + UDP (R00158, EC 2.7.4.22). Catalysed by uridylate kinase: pyrH (SB49_14550).
2. UDP <=> UTP. ATP + UDP <=> ADP + UTP (R00156, EC 2.7.4.6). Catalysed by nucleoside-diphosphate kinase: SB49_06620.
3. UTP <=> CTP. ATP + UTP + Ammonia <=> ADP + Orthophosphate + CTP (R00571, EC 6.3.4.2). Catalysed by CTP synthase: SB49_01735. Alternatively: ATP + UTP + L-Glutamine + H2O <=> ADP + Orthophosphate + CTP + L-Glutamate (R00573, EC 6.3.4.2). Catalysed by CTP synthase: SB49_01735.
4. CTP <=> CDP. ATP + CDP <=> ADP + CTP (R00570, EC 2.7.4.6). Catalysed by nucleoside-diphosphate kinase: SB49_06620.

[Coenzyme A biosynthesis, pantothenate => CoA (module M00120, complete in this genome)]
1. Pantothenate <=> D-4'-Phosphopantothenate. ATP + Pantothenate <=> ADP + D-4'-Phosphopantothenate (R03018, EC 2.7.1.33). Catalysed by type III pantothenate kinase: SB49_09755.
2. D-4'-Phosphopantothenate <=> (R)-4'-Phosphopantothenoyl-L-cysteine. CTP + D-4'-Phosphopantothenate + L-Cysteine <=> CMP + Diphosphate + (R)-4'-Phosphopantothenoyl-L-cysteine (R04231, EC 6.3.2.5). Catalysed by phosphopantothenoylcysteine decarboxylase / phosphopantothenate---cysteine ligase: SB49_05365.
3. (R)-4'-Phosphopantothenoyl-L-cysteine <=> Pantetheine 4'-phosphate. (R)-4'-Phosphopantothenoyl-L-cysteine <=> Pantetheine 4'-phosphate + CO2 (R03269, EC 4.1.1.36). Catalysed by phosphopantothenoylcysteine decarboxylase / phosphopantothenate---cysteine ligase: SB49_05365.
4. Pantetheine 4'-phosphate <=> Dephospho-CoA. ATP + Pantetheine 4'-phosphate <=> Diphosphate + Dephospho-CoA (R03035, EC 2.7.7.3). Catalysed by pantetheine-phosphate adenylyltransferase: SB49_00770.
5. Dephospho-CoA <=> CoA. ATP + Dephospho-CoA <=> ADP + CoA (R00130, EC 2.7.1.24). Catalysed by dephospho-CoA kinase: SB49_05335.

[Biotin biosynthesis, pimeloyl-ACP/CoA => biotin (module M00123, complete in this genome)]
1. Pimeloyl-[acyl-carrier protein] <=> 8-Amino-7-oxononanoate. Pimeloyl-[acyl-carrier protein] + L-Alanine <=> 8-Amino-7-oxononanoate + Acyl-carrier protein + CO2 (R10124, EC 2.3.1.47). Catalysed by 8-amino-7-oxononanoate synthase: SB49_06245, SB49_13350.
2. New starting compound: Pimeloyl-CoA <=> 8-Amino-7-oxononanoate. Pimeloyl-CoA + L-Alanine <=> 8-Amino-7-oxononanoate + CoA + CO2 (R03210, EC 2.3.1.47). Catalysed by 8-amino-7-oxononanoate synthase: SB49_06245, SB49_13350.
3. 8-Amino-7-oxononanoate <=> 7,8-Diaminononanoate. S-Adenosyl-L-methionine + 8-Amino-7-oxononanoate <=> S-Adenosyl-4-methylthio-2-oxobutanoate + 7,8-Diaminononanoate (R03231, EC 2.6.1.62). Catalysed by adenosylmethionine---8-amino-7-oxononanoate aminotransferase: SB49_13370.
4. 7,8-Diaminononanoate <=> Dethiobiotin. ATP + 7,8-Diaminononanoate + CO2 <=> ADP + Orthophosphate + Dethiobiotin (R03182, EC 6.3.3.3). Catalysed by dethiobiotin synthetase: SB49_13360.
5. Dethiobiotin <=> Biotin. Dethiobiotin + Sulfur donor + 2 S-Adenosyl-L-methionine + 2 e- + 2 H+ <=> Biotin + 2 L-Methionine + 2 5'-Deoxyadenosine (R01078, EC 2.8.1.6). Catalysed by biotin synthase: SB49_13390.

[Adenine ribonucleotide biosynthesis, IMP => ADP,ATP (module M00049, complete in this genome)]
1. IMP <=> N6-(1,2-Dicarboxyethyl)-AMP. GTP + IMP + L-Aspartate <=> GDP + Orthophosphate + N6-(1,2-Dicarboxyethyl)-AMP (R01135, EC 6.3.4.4). Catalysed by adenylosuccinate synthase: SB49_06695.
2. N6-(1,2-Dicarboxyethyl)-AMP <=> AMP. N6-(1,2-Dicarboxyethyl)-AMP <=> Fumarate + AMP (R01083, EC 4.3.2.2). Catalysed by adenylosuccinate lyase: SB49_05725.
3. AMP <=> ADP. ATP + AMP <=> 2 ADP (R00127, EC 2.7.4.3). Catalysed by adenylate kinase: SB49_08930.
4. ADP <=> ATP. ATP + NDP <=> ADP + Nucleoside triphosphate (R00331, EC 2.7.4.6). Catalysed by nucleoside-diphosphate kinase: SB49_06620.

[CMP-KDO biosynthesis, ribulose-5P => CMP-KDO (module M00063, complete in this genome)]
1. D-Ribulose 5-phosphate <=> D-Arabinose 5-phosphate. D-Arabinose 5-phosphate <=> D-Ribulose 5-phosphate (R01530, EC 5.3.1.13). Catalysed by arabinose-5-phosphate isomerase: SB49_06820.
2. D-Arabinose 5-phosphate <=> 3-Deoxy-D-manno-octulosonate 8-phosphate. 3-Deoxy-D-manno-octulosonate 8-phosphate + Orthophosphate <=> Phosphoenolpyruvate + D-Arabinose 5-phosphate + H2O (R03254, EC 2.5.1.55). Catalysed by 2-dehydro-3-deoxyphosphooctonate aldolase (KDO 8-P synthase): SB49_07930.
3. 3-Deoxy-D-manno-octulosonate 8-phosphate <=> 3-Deoxy-D-manno-octulosonate. 3-Deoxy-D-manno-octulosonate 8-phosphate + H2O <=> 3-Deoxy-D-manno-octulosonate + Orthophosphate (R03350, EC 3.1.3.45). Catalysed by 3-deoxy-D-manno-octulosonate 8-phosphate phosphatase (KDO 8-P phosphatase): SB49_02855.
4. 3-Deoxy-D-manno-octulosonate <=> CMP-3-deoxy-D-manno-octulosonate. CTP + 3-Deoxy-D-manno-octulosonate <=> Diphosphate + CMP-3-deoxy-D-manno-octulosonate (R03351, EC 2.7.7.38). Catalysed by 3-deoxy-manno-octulosonate cytidylyltransferase (CMP-KDO synthetase): SB49_02045.

[Histidine degradation, histidine => N-formiminoglutamate => glutamate (module M00045, complete in this genome)]
1. L-Histidine <=> Urocanate. L-Histidine <=> Urocanate + Ammonia (R01168, EC 4.3.1.3). Catalysed by histidine ammonia-lyase: SB49_10000.
2. Urocanate <=> 4-Imidazolone-5-propanoate. 4-Imidazolone-5-propanoate <=> Urocanate + H2O (R02914, EC 4.2.1.49). Catalysed by urocanate hydratase: SB49_10010.
3. 4-Imidazolone-5-propanoate <=> N-Formimino-L-glutamate. 4-Imidazolone-5-propanoate + H2O <=> N-Formimino-L-glutamate (R02288, EC 3.5.2.7). Catalysed by imidazolonepropionase: SB49_10005.
4. N-Formimino-L-glutamate <=> N-Formyl-L-glutamate. Reaction R02286. No gene is listed for this step.
5. N-Formyl-L-glutamate <=> L-Glutamate. Reaction R00525. No gene is listed for this step.
Alternative to steps 4-5: N-Formimino-L-glutamate <=> L-Glutamate. N-Formimino-L-glutamate + H2O <=> L-Glutamate + Formamide (R02285, EC 3.5.3.8). Catalysed by formiminoglutamase: SB49_10020.

[Isoleucine biosynthesis, pyruvate => 2-oxobutanoate (module M00535, complete in this genome)]
1. Pyruvate <=> (R)-2-Methylmalate. Acetyl-CoA + Pyruvate + H2O <=> (R)-2-Methylmalate + CoA (R07399, EC 2.3.3.21). Catalysed by (R)-citramalate synthase: SB49_03490.
2. (R)-2-Methylmalate <=> 2-Methylmaleate. (R)-2-Methylmalate <=> 2-Methylmaleate + H2O (R03896, EC 4.2.1.35). Catalysed by 3-isopropylmalate/(R)-2-methylmalate dehydratase large subunit: SB49_03500; 3-isopropylmalate/(R)-2-methylmalate dehydratase small subunit: SB49_03495.
3. 2-Methylmaleate <=> D-erythro-3-Methylmalate. 2-Methylmaleate + H2O <=> D-erythro-3-Methylmalate (R03898, EC 4.2.1.35). Catalysed by 3-isopropylmalate/(R)-2-methylmalate dehydratase large subunit: SB49_03500; 3-isopropylmalate/(R)-2-methylmalate dehydratase small subunit: SB49_03495.
4. D-erythro-3-Methylmalate <=> 2-Oxobutanoate. 2-Oxobutanoate + CO2 + NADH + H+ <=> D-erythro-3-Methylmalate + NAD+ (R00994, EC 1.1.1.85). Catalysed by 3-isopropylmalate dehydrogenase: SB49_03485, SB49_05140.

[Glycine cleavage system (module M00621, complete in this genome)]
1. Glycine + Lipoylprotein <=> [Protein]-S8-aminomethyldihydrolipoyllysine + CO2 (R03425, EC 1.4.4.2). Catalysed by glycine cleavage system P protein (glycine dehydrogenase): SB49_08970.
2. [Protein]-S8-aminomethyldihydrolipoyllysine + Tetrahydrofolate <=> Dihydrolipoylprotein + 5,10-Methylenetetrahydrofolate + Ammonia (R04125, EC 2.1.2.10). Catalysed by glycine cleavage system T protein (aminomethyltransferase): SB49_02090.
3. Dihydrolipoylprotein <=> Lipoylprotein. Dihydrolipoylprotein + NAD+ <=> Lipoylprotein + NADH + H+ (R03815, EC 1.8.1.4). Catalysed by dihydrolipoyl dehydrogenase: SB49_01850, SB49_03345.
4. From the substrate of step 2: Glycine + Tetrahydrofolate <=> Ammonia + 5,10-Methylenetetrahydrofolate. Glycine + Tetrahydrofolate + NAD+ <=> 5,10-Methylenetetrahydrofolate + Ammonia + CO2 + NADH + H+ (R01221, EC 1.4.1.27). Catalysed by glycine cleavage system P protein (glycine dehydrogenase): SB49_08970; dihydrolipoyl dehydrogenase: SB49_01850, SB49_03345; glycine cleavage system T protein (aminomethyltransferase): SB49_02090; glycine cleavage system H protein: SB49_14740.

[Fatty acid biosynthesis, initiation (module M00082, complete in this genome)]
1. Acetyl-CoA <=> Malonyl-CoA. ATP + Acetyl-CoA + HCO3- <=> ADP + Orthophosphate + Malonyl-CoA (R00742, EC 6.4.1.2). Catalysed by acetyl-CoA carboxylase, biotin carboxylase subunit: SB49_12495; acetyl-CoA carboxylase carboxyl transferase subunit alpha: SB49_01560; acetyl-CoA carboxylase carboxyl transferase subunit beta: SB49_00355; acetyl-CoA carboxylase biotin carboxyl carrier protein: SB49_10825, SB49_12490.
2. Malonyl-CoA <=> Malonyl-[acyl-carrier protein]. Malonyl-CoA + Acyl-carrier protein <=> CoA + Malonyl-[acyl-carrier protein] (R01626, EC 2.3.1.39). Catalysed by [acyl-carrier-protein] S-malonyltransferase: SB49_14880.
3. From the substrate of step 1: Acetyl-CoA <=> Acetyl-[acyl-carrier protein]. Reaction R01624. No gene is listed for this step.
4. Acetyl-[acyl-carrier protein] + Malonyl-[acyl-carrier protein] <=> Acetoacetyl-[acp]. Reaction R04355 (SB49_03780, SB49_12860), as in step 1 of module M00083.
Alternative to steps 3-4: Acetyl-CoA + Malonyl-[acyl-carrier protein] <=> Acetoacetyl-[acp]. Acetyl-CoA + Malonyl-[acyl-carrier protein] <=> Acetoacetyl-[acp] + CoA + CO2 (R10707, EC 2.3.1.180). Catalysed by 3-oxoacyl-[acyl-carrier-protein] synthase III: SB49_01165, SB49_08975, SB49_12485.

[dTDP-L-Rha biosynthesis, Glc-1P => dTDP-L-Rha (module M00793, complete in this genome)]
1. D-Glucose 1-phosphate <=> dTDP-glucose. dTTP + D-Glucose 1-phosphate <=> Diphosphate + dTDP-glucose (R02328, EC 2.7.7.24). Catalysed by glucose-1-phosphate thymidylyltransferase: SB49_11750, SB49_12000.
2. dTDP-glucose <=> dTDP-4-oxo-6-deoxy-D-glucose. dTDP-glucose <=> dTDP-4-oxo-6-deoxy-D-glucose + H2O (R06513, EC 4.2.1.46). Catalysed by dTDP-glucose 4,6-dehydratase: SB49_11920, SB49_12005.
3. dTDP-4-oxo-6-deoxy-D-glucose <=> dTDP-4-dehydro-beta-L-rhamnose (R06514, EC 5.1.3.13). Catalysed by dTDP-4-dehydrorhamnose 3,5-epimerase: SB49_11995.
4. dTDP-4-dehydro-beta-L-rhamnose <=> dTDP-L-rhamnose. dTDP-L-rhamnose + NADP+ <=> dTDP-4-dehydro-beta-L-rhamnose + NADPH + H+ (R02777, EC 1.1.1.133). Catalysed by dTDP-4-dehydrorhamnose reductase: SB49_11990.

[Lipoic acid biosynthesis, plants and bacteria, octanoyl-ACP => dihydrolipoyl-E2/H (module M00881, complete in this genome)]
1. Octanoyl-[acp] <=> [Lipoyl-carrier protein E2]-N6-octanoyl-L-lysine. Octanoyl-[acp] + Lipoyl-carrier protein E2 <=> [Lipoyl-carrier protein E2]-N6-octanoyl-L-lysine + Acyl-carrier protein (R12427, EC 2.3.1.181). Catalysed by lipoyl(octanoyl) transferase: SB49_09215.
2. [Lipoyl-carrier protein E2]-N6-octanoyl-L-lysine <=> Enzyme N6-(dihydrolipoyl)lysine. [Lipoyl-carrier protein E2]-N6-octanoyl-L-lysine + [Fe-S] cluster scaffold protein carrying a [4Fe-4S]2+ cluster + 2 S-Adenosyl-L-methionine + 2 Reduced [2Fe-2S] ferredoxin + 8 H+ <=> Enzyme N6-(dihydrolipoyl)lysine + [Fe-S] cluster scaffold protein + 2 Hydrogen sulfide + 4 Fe2+ + 2 L-Methionine + 2 5'-Deoxyadenosine + 2 Oxidized [2Fe-2S] ferredoxin (R12423, EC 2.8.1.8). Catalysed by lipoyl synthase: SB49_00620.
3. From the substrate of step 1: Octanoyl-[acp] <=> [Glycine cleavage system H]-N6-octanoyl-L-lysine. Octanoyl-[acp] + Glycine cleavage system H <=> [Glycine cleavage system H]-N6-octanoyl-L-lysine + Acyl-carrier protein (R12428, EC 2.3.1.181). Catalysed by lipoyl(octanoyl) transferase: SB49_09215.
4. [Glycine cleavage system H]-N6-octanoyl-L-lysine <=> Dihydrolipoylprotein. [Glycine cleavage system H]-N6-octanoyl-L-lysine + [Fe-S] cluster scaffold protein carrying a [4Fe-4S]2+ cluster + 2 S-Adenosyl-L-methionine + 2 Reduced [2Fe-2S] ferredoxin + 8 H+ <=> Dihydrolipoylprotein + [Fe-S] cluster scaffold protein + 2 Hydrogen sulfide + 4 Fe2+ + 2 L-Methionine + 2 5'-Deoxyadenosine + 2 Oxidized [2Fe-2S] ferredoxin (R12424, EC 2.8.1.8). Catalysed by lipoyl synthase: SB49_00620.

[Proline metabolism (module M00972, complete in this genome)]
1. L-Ornithine <=> L-Glutamate 5-semialdehyde. L-Ornithine + 2-Oxoglutarate <=> L-Glutamate 5-semialdehyde + L-Glutamate (R00667, EC 2.6.1.13). Catalysed by ornithine--oxo-acid transaminase: rocD (SB49_01680).
2. L-Glutamate 5-semialdehyde <=> (S)-1-Pyrroline-5-carboxylate. L-Glutamate 5-semialdehyde <=> (S)-1-Pyrroline-5-carboxylate + H2O (R03314). Non-enzymatic.
3. (S)-1-Pyrroline-5-carboxylate <=> L-Proline. L-Proline + NAD+ <=> (S)-1-Pyrroline-5-carboxylate + NADH + H+ (R01248, EC 1.5.1.2). Catalysed by pyrroline-5-carboxylate reductase: SB49_07720, SB49_09855. Alternatively: L-Proline + NADP+ <=> (S)-1-Pyrroline-5-carboxylate + NADPH + H+ (R01251, EC 1.5.1.2). Catalysed by pyrroline-5-carboxylate reductase: SB49_07720, SB49_09855.
4. L-Proline <=> (S)-1-Pyrroline-5-carboxylate. L-Proline + Quinone <=> (S)-1-Pyrroline-5-carboxylate + Hydroquinone (R01253, EC 1.5.5.2). Catalysed by proline dehydrogenase: SB49_04560.

[UDP-GalNAcA biosynthesis, UDP-GlcNAc => UDP-GalNAcA (module M01036, complete in this genome)]
1. UDP-N-acetyl-alpha-D-glucosamine <=> UDP-N-acetyl-2-amino-2-deoxy-D-glucuronate. UDP-N-acetyl-alpha-D-glucosamine + 2 NAD+ + H2O <=> UDP-N-acetyl-2-amino-2-deoxy-D-glucuronate + 2 NADH + 2 H+ (R00421, EC 1.1.1.136). Catalysed by UDP-N-acetyl-D-glucosamine/UDP-N-acetyl-D-galactosamine dehydrogenase: SB49_02430.
2. UDP-N-acetyl-2-amino-2-deoxy-D-glucuronate <=> UDP-N-acetyl-D-galactosaminuronic acid (R08706, EC 5.1.3.45). Catalysed by UDP-N-acetylglucosamine/UDP-N-acetyl-alpha-D-glucosaminouronate 4-epimerase: SB49_02435.
3. From the substrate of step 1: UDP-N-acetyl-alpha-D-glucosamine <=> UDP-N-acetyl-D-galactosamine (R00418, EC 5.1.3.7). Catalysed by UDP-N-acetylglucosamine/UDP-N-acetyl-alpha-D-glucosaminouronate 4-epimerase: SB49_02435.
4. UDP-N-acetyl-D-galactosamine <=> UDP-N-acetyl-D-galactosaminuronic acid. UDP-N-acetyl-D-galactosamine + 2 NAD+ + H2O <=> UDP-N-acetyl-D-galactosaminuronic acid + 2 NADH + 2 H+ (R06894, EC 1.1.1.-). Catalysed by UDP-N-acetyl-D-glucosamine/UDP-N-acetyl-D-galactosamine dehydrogenase: SB49_02430.

[Zeaxanthin biosynthesis, lycopene => beta-carotene => zeaxanthin (module M01045, complete in this genome)]
1. Lycopene <=> gamma-Carotene (R05341, EC 5.5.1.19). Catalysed by lycopene beta-cyclase: SB49_11085.
2. gamma-Carotene <=> beta-Carotene (R03824, EC 5.5.1.19). Catalysed by lycopene beta-cyclase: SB49_11085.
3. beta-Carotene => beta-Cryptoxanthin. beta-Carotene + 2 Reduced ferredoxin + H+ + Oxygen <=> beta-Cryptoxanthin + 2 Oxidized ferredoxin + H2O (R07558, EC 1.14.15.24). Catalysed by beta-carotene 3-hydroxylase: SB49_01455.
4. beta-Cryptoxanthin => Zeaxanthin. beta-Cryptoxanthin + 2 Reduced ferredoxin + H+ + Oxygen <=> Zeaxanthin + 2 Oxidized ferredoxin + H2O (R07559, EC 1.14.15.24). Catalysed by beta-carotene 3-hydroxylase: SB49_01455.

[C10-C20 isoprenoid biosynthesis, bacteria (module M00364, complete in this genome)]
1. Dimethylallyl diphosphate + Isopentenyl diphosphate <=> Geranyl diphosphate. Dimethylallyl diphosphate + Isopentenyl diphosphate <=> Diphosphate + Geranyl diphosphate (R01658, EC 2.5.1.1). Catalysed by geranylgeranyl diphosphate synthase, type II: SB49_11095.
2. Geranyl diphosphate + Isopentenyl diphosphate <=> trans,trans-Farnesyl diphosphate. Geranyl diphosphate + Isopentenyl diphosphate <=> Diphosphate + trans,trans-Farnesyl diphosphate (R02003, EC 2.5.1.10). Catalysed by geranylgeranyl diphosphate synthase, type II: SB49_11095.
3. trans,trans-Farnesyl diphosphate + Isopentenyl diphosphate <=> Geranylgeranyl diphosphate. trans,trans-Farnesyl diphosphate + Isopentenyl diphosphate <=> Diphosphate + Geranylgeranyl diphosphate (R02061, EC 2.5.1.29). Catalysed by geranylgeranyl diphosphate synthase, type II: SB49_11095.

[Proline biosynthesis, glutamate => proline (module M00015, complete in this genome)]
1. L-Glutamate <=> L-Glutamyl 5-phosphate. ATP + L-Glutamate <=> ADP + L-Glutamyl 5-phosphate (R00239, EC 2.7.2.11). Catalysed by glutamate 5-kinase: SB49_07725, SB49_09865.
2. L-Glutamyl 5-phosphate <=> L-Glutamate 5-semialdehyde. L-Glutamate 5-semialdehyde + Orthophosphate + NADP+ <=> L-Glutamyl 5-phosphate + NADPH + H+ (R03313, EC 1.2.1.41). Catalysed by glutamate-5-semialdehyde dehydrogenase: SB49_07730.
3. L-Glutamate 5-semialdehyde <=> (S)-1-Pyrroline-5-carboxylate. L-Glutamate 5-semialdehyde <=> (S)-1-Pyrroline-5-carboxylate + H2O (R03314). Non-enzymatic.
4. (S)-1-Pyrroline-5-carboxylate <=> L-Proline. Reaction R01251 (SB49_07720, SB49_09855), as in step 3 of module M00972.

[Phosphatidylethanolamine (PE) biosynthesis, PA => PS => PE (module M00093, complete in this genome)]
1. Phosphatidate <=> CDP-diacylglycerol. CTP + Phosphatidate <=> Diphosphate + CDP-diacylglycerol (R01799, EC 2.7.7.41). Catalysed by phosphatidate cytidylyltransferase: SB49_00715.
2. CDP-diacylglycerol <=> Phosphatidylserine. CDP-diacylglycerol + L-Serine <=> CMP + Phosphatidylserine (R01800, EC 2.7.8.8). Catalysed by CDP-diacylglycerol---serine O-phosphatidyltransferase: SB49_06840.
3. Phosphatidylserine <=> Phosphatidylethanolamine. Phosphatidylserine <=> Phosphatidylethanolamine + CO2 (R02055, EC 4.1.1.65). Catalysed by phosphatidylserine decarboxylase: SB49_00710.

[GDP-Man biosynthesis, Fru-6P => GDP-Man (module M01000, complete in this genome)]
1. D-Fructose 6-phosphate <=> D-Mannose 6-phosphate. D-Mannose 6-phosphate <=> D-Fructose 6-phosphate (R00772, EC 5.3.1.8). Catalysed by mannose-6-phosphate isomerase: SB49_01060.
2. D-Mannose 6-phosphate <=> D-Mannose 1-phosphate (R01818, EC 5.4.2.8). Catalysed by phosphomannomutase: SB49_03635.
3. D-Mannose 1-phosphate <=> GDP-mannose. GTP + D-Mannose 1-phosphate <=> Diphosphate + GDP-mannose (R00885, EC 2.7.7.13). Catalysed by mannose-1-phosphate guanylyltransferase: SB49_09010.

[Phosphate acetyltransferase-acetate kinase pathway, acetyl-CoA => acetate (module M00579, complete in this genome)]
1. Acetyl-CoA <=> Acetyl phosphate. Acetyl-CoA + Orthophosphate <=> CoA + Acetyl phosphate (R00230, EC 2.3.1.8). Catalysed by phosphate acetyltransferase: SB49_02955.
2. Acetyl phosphate <=> Acetate. ATP + Acetate <=> ADP + Acetyl phosphate (R00315, EC 2.7.2.1). Catalysed by acetate kinase: SB49_02960.

[UDP-GlcA/GalA biosynthesis, UDP-Glc => UDP-GlcA => UDP-GalA (module M00999, complete in this genome)]
1. UDP-glucose <=> UDP-glucuronate. UDP-glucose + H2O + 2 NAD+ <=> UDP-glucuronate + 2 NADH + 2 H+ (R00286, EC 1.1.1.22). Catalysed by UDPglucose 6-dehydrogenase: SB49_02450.
2. UDP-glucuronate <=> UDP-D-galacturonate (R01385, EC 5.1.3.6). Catalysed by UDP-glucuronate 4-epimerase: SB49_02445.

[beta-Oxidation (module M00087, partly present)]
1. Palmitoyl-CoA <=> trans-Hexadec-2-enoyl-CoA. Palmitoyl-CoA + FAD <=> trans-Hexadec-2-enoyl-CoA + FADH2 (R01279, EC 1.3.8.7). Catalysed by acyl-CoA dehydrogenase: SB49_03935.
2. trans-Hexadec-2-enoyl-CoA <=> (S)-3-Hydroxyhexadecanoyl-CoA. Reaction R04738. No gene is listed for this step.
3. (S)-3-Hydroxyhexadecanoyl-CoA <=> 3-Oxopalmitoyl-CoA. (S)-3-Hydroxyhexadecanoyl-CoA + NAD+ <=> 3-Oxopalmitoyl-CoA + NADH + H+ (R04737, EC 1.1.1.35). Catalysed by 3-hydroxyacyl-CoA dehydrogenase: SB49_05935.
4. 3-Oxopalmitoyl-CoA <=> Tetradecanoyl-CoA + Acetyl-CoA. Tetradecanoyl-CoA + Acetyl-CoA <=> CoA + 3-Oxopalmitoyl-CoA (R03991, EC 2.3.1.16). Catalysed by acetyl-CoA acyltransferase: SB49_05945.
5. Tetradecanoyl-CoA <=> trans-Tetradec-2-enoyl-CoA. Tetradecanoyl-CoA + FAD <=> trans-Tetradec-2-enoyl-CoA + FADH2 (R03990, EC 1.3.8.7). Catalysed by acyl-CoA dehydrogenase: SB49_03935.
6. trans-Tetradec-2-enoyl-CoA <=> (S)-3-Hydroxytetradecanoyl-CoA. Reaction R04740. No gene is listed for this step.
7. (S)-3-Hydroxytetradecanoyl-CoA <=> 3-Oxotetradecanoyl-CoA. (S)-3-Hydroxytetradecanoyl-CoA + NAD+ <=> 3-Oxotetradecanoyl-CoA + NADH (R04739, EC 1.1.1.35). Catalysed by 3-hydroxyacyl-CoA dehydrogenase: SB49_05935.
8. 3-Oxotetradecanoyl-CoA <=> Lauroyl-CoA + Acetyl-CoA. Lauroyl-CoA + Acetyl-CoA <=> CoA + 3-Oxotetradecanoyl-CoA (R03858, EC 2.3.1.16). Catalysed by acetyl-CoA acyltransferase: SB49_05945.
9. Lauroyl-CoA <=> 2-trans-Dodecenoyl-CoA. Lauroyl-CoA + FAD <=> 2-trans-Dodecenoyl-CoA + FADH2 (R03857, EC 1.3.8.7). Catalysed by acyl-CoA dehydrogenase: SB49_03935.
10. 2-trans-Dodecenoyl-CoA <=> (S)-3-Hydroxydodecanoyl-CoA. Reaction R04170. No gene is listed for this step.
11. (S)-3-Hydroxydodecanoyl-CoA <=> 3-Oxododecanoyl-CoA. (S)-3-Hydroxydodecanoyl-CoA + NAD+ <=> 3-Oxododecanoyl-CoA + NADH + H+ (R04741, EC 1.1.1.35). Catalysed by 3-hydroxyacyl-CoA dehydrogenase: SB49_05935.
12. 3-Oxododecanoyl-CoA <=> Decanoyl-CoA + Acetyl-CoA. Decanoyl-CoA + Acetyl-CoA <=> CoA + 3-Oxododecanoyl-CoA (R04742, EC 2.3.1.16). Catalysed by acetyl-CoA acyltransferase: SB49_05945.
13. Decanoyl-CoA <=> trans-Dec-2-enoyl-CoA. Decanoyl-CoA + FAD <=> trans-Dec-2-enoyl-CoA + FADH2 (R04754, EC 1.3.8.7). Catalysed by acyl-CoA dehydrogenase: SB49_03935.
14. trans-Dec-2-enoyl-CoA <=> (S)-Hydroxydecanoyl-CoA. Reaction R04744. No gene is listed for this step.
15. (S)-Hydroxydecanoyl-CoA <=> 3-Oxodecanoyl-CoA. (S)-Hydroxydecanoyl-CoA + NAD+ <=> 3-Oxodecanoyl-CoA + NADH + H+ (R04743, EC 1.1.1.35). Catalysed by 3-hydroxyacyl-CoA dehydrogenase: SB49_05935.
16. 3-Oxodecanoyl-CoA <=> Octanoyl-CoA + Acetyl-CoA. Octanoyl-CoA + Acetyl-CoA <=> CoA + 3-Oxodecanoyl-CoA (R03778, EC 2.3.1.16). Catalysed by acetyl-CoA acyltransferase: SB49_05945.
17. Octanoyl-CoA <=> trans-Oct-2-enoyl-CoA. Octanoyl-CoA + FAD <=> trans-Oct-2-enoyl-CoA + FADH2 (R03777, EC 1.3.8.7). Catalysed by acyl-CoA dehydrogenase: SB49_03935.
18. trans-Oct-2-enoyl-CoA <=> (S)-3-Hydroxyoctanoyl-CoA. Reaction R04746. No gene is listed for this step.
19. (S)-3-Hydroxyoctanoyl-CoA <=> 3-Oxooctanoyl-CoA. (S)-3-Hydroxyoctanoyl-CoA + NAD+ <=> 3-Oxooctanoyl-CoA + NADH + H+ (R04745, EC 1.1.1.35). Catalysed by 3-hydroxyacyl-CoA dehydrogenase: SB49_05935.
20. 3-Oxooctanoyl-CoA <=> Hexanoyl-CoA + Acetyl-CoA. Hexanoyl-CoA + Acetyl-CoA <=> CoA + 3-Oxooctanoyl-CoA (R04747, EC 2.3.1.16). Catalysed by acetyl-CoA acyltransferase: SB49_05945.
21. Hexanoyl-CoA <=> trans-Hex-2-enoyl-CoA. Hexanoyl-CoA + FAD <=> trans-Hex-2-enoyl-CoA + FADH2 (R04751, EC 1.3.8.7). Catalysed by acyl-CoA dehydrogenase: SB49_03935.
22. trans-Hex-2-enoyl-CoA <=> (S)-Hydroxyhexanoyl-CoA. Reaction R04749. No gene is listed for this step.
23. (S)-Hydroxyhexanoyl-CoA <=> 3-Oxohexanoyl-CoA. (S)-Hydroxyhexanoyl-CoA + NAD+ <=> 3-Oxohexanoyl-CoA + NADH + H+ (R04748, EC 1.1.1.35). Catalysed by 3-hydroxyacyl-CoA dehydrogenase: SB49_05935.
24. 3-Oxohexanoyl-CoA <=> Butanoyl-CoA + Acetyl-CoA. Acetyl-CoA + Butanoyl-CoA <=> CoA + 3-Oxohexanoyl-CoA (R01177, EC 2.3.1.16, 2.3.1.9). Catalysed by acetyl-CoA C-acetyltransferase: SB49_02145; acetyl-CoA acyltransferase: SB49_05945.
25. Butanoyl-CoA <=> Crotonoyl-CoA. Butanoyl-CoA + FAD <=> FADH2 + Crotonoyl-CoA (R01175, EC 1.3.8.7). Catalysed by acyl-CoA dehydrogenase: SB49_03935.
26. Crotonoyl-CoA <=> (S)-3-Hydroxybutanoyl-CoA. (S)-3-Hydroxybutanoyl-CoA <=> Crotonoyl-CoA + H2O (R03026, EC 4.2.1.150). Catalysed by short-chain-enoyl-CoA hydratase: SB49_11375.
27. (S)-3-Hydroxybutanoyl-CoA <=> Acetoacetyl-CoA. (S)-3-Hydroxybutanoyl-CoA + NAD+ <=> Acetoacetyl-CoA + NADH + H+ (R01975, EC 1.1.1.35). Catalysed by 3-hydroxyacyl-CoA dehydrogenase: SB49_05935.
28. Acetoacetyl-CoA <=> Acetyl-CoA. 2 Acetyl-CoA <=> CoA + Acetoacetyl-CoA (R00238, EC 2.3.1.16, 2.3.1.9). Catalysed by acetyl-CoA C-acetyltransferase: SB49_02145; acetyl-CoA acyltransferase: SB49_05945.

[Tetrahydrofolate biosynthesis, GTP => THF (module M00126, partly present)]
1. GTP <=> Formamidopyrimidine nucleoside triphosphate. GTP + H2O <=> Formamidopyrimidine nucleoside triphosphate (R00428, EC 3.5.4.16). Catalysed by GTP cyclohydrolase IA: SB49_04700, SB49_07780.
2. Formamidopyrimidine nucleoside triphosphate <=> 2,5-Diaminopyrimidine nucleoside triphosphate. Formamidopyrimidine nucleoside triphosphate + H2O <=> 2,5-Diaminopyrimidine nucleoside triphosphate + Formate (R05046, EC 3.5.4.16). Catalysed by GTP cyclohydrolase IA: SB49_04700, SB49_07780.
3. 2,5-Diaminopyrimidine nucleoside triphosphate <=> 2,5-Diamino-6-(5'-triphosphoryl-3',4'-trihydroxy-2'-oxopentyl)-amino-4-oxopyrimidine (R05048, EC 3.5.4.16). Catalysed by GTP cyclohydrolase IA: SB49_04700, SB49_07780.
